SRR9275362.asm1 (Gibbons-Lab/2021_microbiome_course_data): Central Metabolism
Organism: an organism or community that the file does not name
3 reactions and 4 genes.
The model file names no subsystems; reactions are grouped by the subsystem or pathway that their identifiers have in BiGG, VMH, KEGG or MetaCyc, so a group may be only a fragment of its pathway.

1. 1,3-propanediol dehydrogenase, EC 1.1.1.202
   3-Hydroxypropanal + H+ + NADH ⇌ 1,3-Propanediol + NAD+  (cytosol)
   Genes: k141_12_15
   Rhea 23188, 23189; KEGG R03119; MetaNetX MNXR94691

2. Fumarate reductase / succinate dehydrogenase (irreversible) (periplasmic, membrane potential dissipating)
   2 H+ [periplasm] + Menaquinone 8 [cytosol] + Succinate [cytosol] → Fumarate [cytosol] + 2 H+ [cytosol] + Menaquinol 8 [cytosol]
   Genes: k141_21_366 and k141_21_367
   MetaNetX MNXR99638

3. Pyruvate,phosphate dikinase., EC 2.7.9.1
   ATP + Phosphate + Pyruvate → AMP + H+ + Phosphoenolpyruvate + Diphosphate  (cytosol)
   Genes: k141_17_94
   Rhea 10756, 10757; KEGG R00206; MetaNetX MNXR103107